2015_08_06_model (marichards/methanococcus): Pentose Phosphate Pathway
Organism: an organism or community that the file does not name
4 reactions and 4 genes.

- Sedoheptulose7-phosphate + Glyceraldehyde3-phosphate <=> D-Xylulose5-phosphate + ribose-5-phosphate in the cytosol. Sedoheptulose-7-phosphate:D-glyceraldehyde-3-phosphate (EC 2.2.1.1), encoded by mmp1113 or mmp1115.
- D-Ribulose5-phosphate <=> D-Xylulose5-phosphate in the cytosol. D-Ribulose-5-phosphate 3-epimerase (EC 5.1.3.1), encoded by mmp1114.
- D-fructose-6-phosphate + Glyceraldehyde3-phosphate <=> D-Xylulose5-phosphate + D-Erythrose4-phosphate in the cytosol. D-Fructose 6-phosphate:D-glyceraldehyde-3-phosphate glycolaldehyde (EC 2.2.1.1), encoded by mmp1113 or mmp1115.
- ribose-5-phosphate <=> D-Ribulose5-phosphate in the cytosol. D-Ribose-5-phosphate ketol-isomerase (EC 5.3.1.6), encoded by mmp1189.

Genes: mmp1113, mmp1115, mmp1114, mmp1189